# Bacterial chemotaxis - Haloferax volcanii DS2
KEGG pathway hvo02030
Organism: Haloferax volcanii DS2 (Prokaryotes > Archaea > Methanobacteriota > Haloferax)
Derived from the reference map by orthology, which does not show that the pathway is active here.
Class: Cellular Processes > Cell motility

Chemotaxis is the process by which cells sense chemical gradients in their environment and then move towards more favorable conditions. In chemotaxis, events at the receptors control autophosphorylation of the CheA histidine kinase, and the phosphohistidine is the substrate for the response regulator CheY, which catalyzes the transfer of the phosphoryl group to a conserved aspartate. The resulting CheY-P can interact with the switch mechanism in the motor. This interaction causes a change in behavior, such as in direction or speed of rotation of flagella.

Interactions and regulation (reference wiring, genes placed by orthology):
- cheA activates cheY and cheB by phosphorylation.
- cheB activates and inhibits htr36 by demethylation.
- htr36 activates the complex of cheW1 + cheA.
- cheY dissociates from cheC.
- cheC binds cheD.
- cheD activates htr36.
- cheR activates and inhibits htr36 by methylation.

Genes:
- cheR (HVO_1222): chemotaxis protein methyltransferase CheR [K00575; EC 2.1.1.80]
- htr36 (HVO_2214): transducer protein Htr36 [K03406]
- cheA (HVO_1223): two-component system, chemotaxis family, sensor kinase CheA [K03407; EC 2.7.13.3]
- cheW1 (HVO_1225): purine-binding chemotaxis protein CheW [K03408]
- cheC (HVO_1206): chemotaxis protein CheC [K03410]
- cheD (HVO_1205): chemotaxis protein CheD [K03411; EC 3.5.1.44]
- cheB (HVO_1224): two-component system, chemotaxis family, protein-glutamate methylesterase/glutaminase [K03412; EC 3.1.1.61, 3.5.1.44]
- cheY (HVO_1207): two-component system, chemotaxis family, chemotaxis protein CheY [K03413]
